# Pentose phosphate pathway - Actinoplanes sp. SE50/110
KEGG pathway ase00030
Organism: Actinoplanes sp. SE50/110 (Prokaryotes > Bacteria > Actinomycetota > Actinoplanes)
The steps and any description are KEGG's general ones. This genome's genes are matched to them by orthology.
Class: Metabolism > Carbohydrate metabolism

The pentose phosphate pathway is a process of glucose turnover that produces NADPH as reducing equivalents and pentoses as essential parts of nucleotides. There are two different phases in the pathway. One is irreversible oxidative phase in which glucose-6P is converted to ribulose-5P by oxidative decarboxylation, and NADPH is generated. The other is reversible non-oxidative phase in which phosphorylated sugars are interconverted to generate xylulose-5P, ribulose-5P, and ribose-5P. Phosphoribosyl pyrophosphate (PRPP) formed from ribose-5P is an activated compound used in the biosynthesis of histidine and purine/pyrimidine nucleotides. This pathway map also shows the Entner-Doudoroff pathway where 6-P-gluconate is dehydrated and then cleaved into pyruvate and glyceraldehyde-3P.

Pentose phosphate pathway (Pentose phosphate cycle) (module M00004, complete in this genome):
1) beta-D-Glucose 6-phosphate => D-Glucono-1,5-lactone 6-phosphate. beta-D-Glucose 6-phosphate + NADP+ <=> D-Glucono-1,5-lactone 6-phosphate + NADPH + H+ (R02736, EC 1.1.1.363, 1.1.1.49). Catalysed by glucose-6-phosphate 1-dehydrogenase: zwf (ACPL_1863), zwf (ACPL_5112), zwf (ACPL_5736). Alternatively: beta-D-Glucose 6-phosphate + NAD+ <=> D-Glucono-1,5-lactone 6-phosphate + NADH + H+ (R10907, EC 1.1.1.363). Catalysed by glucose-6-phosphate 1-dehydrogenase: zwf.
2) D-Glucono-1,5-lactone 6-phosphate => 6-Phospho-D-gluconate. D-Glucono-1,5-lactone 6-phosphate + H2O <=> 6-Phospho-D-gluconate (R02035, EC 3.1.1.31). Catalysed by 6-phosphogluconolactonase: pgl (ACPL_1861); 6-phosphogluconolactonase: ACPL_1253.
3) 6-Phospho-D-gluconate => D-Ribulose 5-phosphate. 6-Phospho-D-gluconate + NADP+ <=> D-Ribulose 5-phosphate + CO2 + NADPH + H+ (R01528, EC 1.1.1.44). Catalysed by 6-phosphogluconate dehydrogenase: gnd2 (ACPL_118), gnd (ACPL_2863). Alternatively: 6-Phospho-D-gluconate + NAD+ <=> D-Ribulose 5-phosphate + CO2 + NADH + H+ (R10221, EC 1.1.1.343). Catalysed by 6-phosphogluconate dehydrogenase: gnd2, gnd.
4) D-Ribulose 5-phosphate <=> D-Xylulose 5-phosphate (R01529, EC 5.1.3.1). Catalysed by ribulose-phosphate 3-epimerase: rpe (ACPL_6461).
5) From the product of step 3: D-Ribulose 5-phosphate <=> D-Ribose 5-phosphate. D-Ribose 5-phosphate <=> D-Ribulose 5-phosphate (R01056, EC 5.3.1.6). Catalysed by ribose 5-phosphate isomerase A: rpiA (ACPL_1328).
6) D-Ribose 5-phosphate + D-Xylulose 5-phosphate <=> Sedoheptulose 7-phosphate + D-Glyceraldehyde 3-phosphate. Sedoheptulose 7-phosphate + D-Glyceraldehyde 3-phosphate <=> D-Ribose 5-phosphate + D-Xylulose 5-phosphate (R01641, EC 2.2.1.1). Catalysed by transketolase: tkt (ACPL_1865), tktC (ACPL_7487), ACPL_7488, ACPL_8261.
7) Sedoheptulose 7-phosphate + D-Glyceraldehyde 3-phosphate <=> D-Erythrose 4-phosphate + D-Fructose 6-phosphate (R08575, EC 2.2.1.2). Catalysed by transaldolase: tal (ACPL_1864).
8) D-Erythrose 4-phosphate + D-Xylulose 5-phosphate <=> D-Fructose 6-phosphate + D-Glyceraldehyde 3-phosphate. D-Fructose 6-phosphate + D-Glyceraldehyde 3-phosphate <=> D-Erythrose 4-phosphate + D-Xylulose 5-phosphate (R01067, EC 2.2.1.1). Catalysed by transketolase: tkt, tktC, ACPL_7488, ACPL_8261.
9) D-Fructose 6-phosphate <=> alpha-D-Glucose 6-phosphate. alpha-D-Glucose 6-phosphate <=> D-Fructose 6-phosphate (R13199, EC 5.3.1.9). Catalysed by glucose-6-phosphate isomerase: pgi (ACPL_2978); glucose/mannose-6-phosphate isomerase: ACPL_1061.
10) alpha-D-Glucose 6-phosphate <=> beta-D-Glucose 6-phosphate (R02739, EC 5.3.1.9). Catalysed by glucose-6-phosphate isomerase: pgi; glucose/mannose-6-phosphate isomerase: ACPL_1061.

Formaldehyde assimilation, ribulose monophosphate pathway (module M00345, partly present):
1) D-Ribulose 5-phosphate + Formaldehyde <=> D-arabino-Hex-3-ulose 6-phosphate. Reaction R05338. No gene is listed for this step.
2) D-arabino-Hex-3-ulose 6-phosphate <=> D-Fructose 6-phosphate. Reaction R05339. No gene is listed for this step.
3) D-Fructose 6-phosphate => D-Fructose 1,6-bisphosphate. ATP + D-Fructose 6-phosphate <=> ADP + D-Fructose 1,6-bisphosphate (R00756, EC 2.7.1.11). Catalysed by ATP-dependent phosphofructokinase / diphosphate-dependent phosphofructokinase: ACPL_1686.
4) D-Fructose 1,6-bisphosphate <=> D-Glyceraldehyde 3-phosphate. D-Fructose 1,6-bisphosphate <=> Glycerone phosphate + D-Glyceraldehyde 3-phosphate (R01068, EC 4.1.2.13). Catalysed by fructose-bisphosphate aldolase, class II: fbaA (ACPL_218).

Further reactions:
- 2-Dehydro-3-deoxy-6-phospho-D-gluconate <=> D-Glyceraldehyde 3-phosphate + Pyruvate (R05605, EC 4.1.2.14). Catalysed by 2-dehydro-3-deoxyphosphogluconate aldolase / (4S)-4-hydroxy-2-oxoglutarate aldolase: kdgA (ACPL_6816).
- D-Ribose 5-phosphate <=> 5-Phospho-alpha-D-ribose 1-diphosphate. ATP + D-Ribose 5-phosphate <=> AMP + 5-Phospho-alpha-D-ribose 1-diphosphate (R01049, EC 2.7.6.1). Catalysed by ribose-phosphate pyrophosphokinase: prs (ACPL_6739), prs (ACPL_7788).
- 2-Dehydro-3-deoxy-D-gluconate => 2-Dehydro-3-deoxy-6-phospho-D-gluconate. ATP + 2-Dehydro-3-deoxy-D-gluconate <=> ADP + 2-Dehydro-3-deoxy-6-phospho-D-gluconate (R01541, EC 2.7.1.45). Catalysed by 2-dehydro-3-deoxygluconokinase: kdgK (ACPL_6815).
- D-Xylulose 5-phosphate => D-Glyceraldehyde 3-phosphate. D-Xylulose 5-phosphate + Orthophosphate <=> Acetyl phosphate + D-Glyceraldehyde 3-phosphate + H2O (R01621, EC 4.1.2.9). Catalysed by xylulose-5-phosphate/fructose-6-phosphate phosphoketolase: xpk1 (ACPL_2437).
- D-Fructose 6-phosphate <=> D-Fructose 1,6-bisphosphate. Diphosphate + D-Fructose 6-phosphate <=> Orthophosphate + D-Fructose 1,6-bisphosphate (R00764, EC 2.7.1.90). Catalysed by ATP-dependent phosphofructokinase / diphosphate-dependent phosphofructokinase: ACPL_1686.
- D-Fructose 1,6-bisphosphate => D-Fructose 6-phosphate. D-Fructose 1,6-bisphosphate + H2O <=> D-Fructose 6-phosphate + Orthophosphate (R00762, EC 3.1.3.11). Catalysed by fructose-1,6-bisphosphatase II: glpX (ACPL_7704).
- alpha-D-Glucose 6-phosphate <=> beta-D-Fructose 6-phosphate (R02740, EC 5.3.1.9). Catalysed by glucose-6-phosphate isomerase: pgi; glucose/mannose-6-phosphate isomerase: ACPL_1061.
- D-Gluconic acid => 6-Phospho-D-gluconate. ATP + D-Gluconic acid <=> ADP + 6-Phospho-D-gluconate (R01737, EC 2.7.1.12). Catalysed by gluconokinase: ACPL_1948.
- D-Ribose <=> D-Ribose 5-phosphate. ATP + D-Ribose <=> ADP + D-Ribose 5-phosphate (R01051, EC 2.7.1.15). Catalysed by ribokinase: rbsK (ACPL_7406).
- alpha-D-Ribose 1-phosphate <=> D-Ribose 5-phosphate (R01057, EC 5.4.2.2). Catalysed by phosphoglucomutase: pgmA (ACPL_2870).
- 2-Deoxy-D-ribose 5-phosphate <=> D-Glyceraldehyde 3-phosphate. 2-Deoxy-D-ribose 5-phosphate <=> D-Glyceraldehyde 3-phosphate + Acetaldehyde (R01066, EC 4.1.2.4). Catalysed by deoxyribose-phosphate aldolase: deoC (ACPL_653), deoC (ACPL_7754).
- Deoxyribose <=> 2-Deoxy-D-ribose 5-phosphate. 2-Deoxy-D-ribose 5-phosphate + ADP <=> Deoxyribose + ATP (R02750, EC 2.7.1.15). Catalysed by ribokinase: rbsK.

Compounds on the reference map, across all species:
Pyruvate; D-Glucose; D-Fructose 6-phosphate; D-Ribose 5-phosphate; D-Glyceraldehyde 3-phosphate; 5-Phospho-alpha-D-ribose 1-diphosphate; D-Ribose; 3-Phospho-D-glycerate; D-Glucono-1,5-lactone; D-Ribulose 5-phosphate; 2-Dehydro-3-deoxy-D-gluconate; beta-D-Glucose; D-Xylulose 5-phosphate; D-Gluconic acid; D-Glycerate; D-Erythrose 4-phosphate; 6-Phospho-D-gluconate; D-Fructose 1,6-bisphosphate; D-Glyceraldehyde; alpha-D-Ribose 1-phosphate; 2-Phospho-D-glycerate; alpha-D-Glucose 6-phosphate; 2-Deoxy-D-ribose 1-phosphate; 2-Deoxy-D-ribose 5-phosphate; D-Ribose 1,5-bisphosphate; beta-D-Glucose 6-phosphate; D-Ribulose 1,5-bisphosphate; 6-Phospho-2-dehydro-D-gluconate; D-Glucono-1,5-lactone 6-phosphate; Deoxyribose; Sedoheptulose; 2-Amino-2-deoxy-D-gluconate; 2-Dehydro-3-deoxy-6-phospho-D-gluconate; Sedoheptulose 7-phosphate; D-arabino-Hex-3-ulose 6-phosphate; 2-Keto-D-gluconic acid; D-Glucosaminate-6-phosphate

Modules complete in this genome:
- Pentose phosphate pathway (Pentose phosphate cycle) (M00004)
- PRPP biosynthesis, ribose-5P => PRPP (M00005)
- Pentose phosphate pathway, oxidative phase, glucose-6P => ribulose-5P (M00006)
- Pentose phosphate pathway, non-oxidative phase, fructose-6P => ribose-5P (M00007)

Related pathways:
- Glycolysis / Gluconeogenesis; Pentose and glucuronate interconversions; Galactose metabolism; Purine metabolism; Pyrimidine metabolism; Histidine metabolism; Glyoxylate and dicarboxylate metabolism; Vitamin B6 metabolism
